Glyoxylate and dicarboxylate metabolism in Lactobacillus helveticus CNRZ32
Subsystem of Lactobacillus helveticus CNRZ32 (Tjmoutinho/Lactobacillus), a genome-scale metabolic model of Lactobacillus helveticus CNRZ32. It holds 3 reactions and 4 genes.
The model file names no subsystems; reactions are grouped by the subsystem or pathway that their identifiers have in BiGG, VMH, KEGG or MetaCyc, so a group may be only a fragment of its pathway.

1. Glycolate:NADP+ oxidoreductase (rxn00324_c), EC 1.1.1.26, 1.1.1.79
   NADP + Glycolate ⇌ NADPH + Glyoxalate + H+  (cytosol)
   Genes: (326425_._4_._peg_._1235 or 326425_._4_._peg_._1236) and (326425_._4_._peg_._1235 or 326425_._4_._peg_._1236)

2. Glycolate:NAD+ oxidoreductase (rxn00512_c), EC 1.1.1.26, 1.1.1.29, 1.1.99.14
   NAD + Glycolate ⇌ NADH + Glyoxalate + H+  (cytosol)
   Genes: ((326425_._4_._peg_._1235 or 326425_._4_._peg_._1236) and (326425_._4_._peg_._1235 or 326425_._4_._peg_._1236)) or (326425_._4_._peg_._1235 or 326425_._4_._peg_._1236)

3. hydroxypyruvate carboxy-lyase (glycolaldehyde-forming) (rxn01014_c), EC 4.1.1.40
   H+ + Hydroxypyruvate ⇌ CO2 + Glycolaldehyde  (cytosol)
   Genes: 326425_._4_._peg_._2088 or 326425_._4_._peg_._640

Genes: 326425_._4_._peg_._1235, 326425_._4_._peg_._1236, 326425_._4_._peg_._2088, 326425_._4_._peg_._640